Organism: Neisseria cinerea ATCC 14685
Category: Metabolite Pathway / Metabolic
Propagated by homology from SMP0001036

Description
Fatty acid oxidation is also known as beta-oxidation. Fatty acids are an important energy source because they are anhydrous and can be reduced. Fatty acids are good sources of energy as they yield more energy than carbohydrates. The fatty acid oxidation pathway degrades fatty acids into acetyl-CoA under anaerobic and aerobic conditions. Enzymes of this pathway can process short and long chain fatty acids. The first step in the pathway is the conversion of acyl-CoA to enoyl-CoA. The pathway continues in a cycle, each turn removing two carbon atoms from the input acyl-CoA to produce acetyl-CoA. Each turn also produces NADH.

Pathway: Fatty Acid Oxidation (Laurate) (SMP0377291)